Transport [c, g] in Saccharomyces cerevisiae S288C
Subsystem of Model Exported from COBRA Toolbox (hongzhonglu/yeast_GEM_multi_omics_analysis), a genome-scale metabolic model of Saccharomyces cerevisiae S288C. It holds 15 reactions and 3 genes.

1. GDP-mannose antiport (r_1165)
   GDP-alpha-D-mannose (s_0743) + GMP (s_0783) => GDP-alpha-D-mannose (s_0744) + GMP (s_0782)  (cytoplasm)
   Genes: VRG4 [YGL225W]

2. GDP-alpha-D-mannose transport (r_1803)
   GDP-alpha-D-mannose (s_0743) <=> GDP-alpha-D-mannose (s_0744)  (cytoplasm)
   Genes: VRG4 [YGL225W]

3. GDP transport (r_1801)
   GDP (s_0740) <=> GDP (s_0739)  (cytoplasm)

4. H+ diffusion (r_1826)
   H+ (s_0794) <=> H+ (s_0797)  (cytoplasm)

5. water diffusion (r_2095)
   H2O (s_0803) <=> H2O (s_0806)  (cytoplasm)

6. ceramide transport (r_4051)
   ceramide backbone (s_3721) => ceramide backbone (s_3722)  (cytoplasm)
   Note: pseudo-reaction part of the SLIMEr formalism (PR #112); units in mg/gDWh

7. inositol phosphomannosylinositol phosphoceramide transport (r_4052)
   inositol phosphomannosylinositol phosphoceramide backbone (s_0859) => inositol phosphomannosylinositol phosphoceramide backbone (s_3723)  (cytoplasm)
   Note: pseudo-reaction part of the SLIMEr formalism (PR #112); units in mg/gDWh

8. inositol-P-ceramide transport (r_4053)
   inositol-P-ceramide backbone (s_0892) => inositol-P-ceramide backbone (s_3724)  (cytoplasm)
   Note: pseudo-reaction part of the SLIMEr formalism (PR #112); units in mg/gDWh

9. mannosylinositol phosphorylceramide transport (r_4054)
   mannosylinositol phosphorylceramide backbone (s_1114) => mannosylinositol phosphorylceramide backbone (s_3725)  (cytoplasm)
   Note: pseudo-reaction part of the SLIMEr formalism (PR #112); units in mg/gDWh

10. Anion/proton exchange transporter GEF1 (CLC protein GEF1) (ClC-A) (ClC-Y1) (Voltage-gated chloride channel) [Cleaved into: GEF1 N-terminal; GEF1 C-terminal] (r_4263)
   chloride (s_3926) <=> chloride (s_3778)  (cytoplasm)
   Genes: GEF1 [YJR040W]
   Note: added after new annotation (PR #142)

11. Copper-transporting ATPase (EC 3.6.3.54) (Cu(2+)-ATPase) (r_4334)
   ATP + H2O + Cu2(+) => ADP + H+ + phosphate + Cu2(+)  (cytoplasm)
   Genes: CCC2 [YDR270W]
   Note: added after new annotation (PR #142)

12. phosphate transport (r_4607)
   phosphate (s_1322) <=> phosphate (s_1325)  (cytoplasm)

13. UDP transport (r_4609)
   UDP (s_1538) <=> UDP (s_1539)  (cytoplasm)
   Note: added after Gapfilling (PR #185); unknown transporter

14. UMP transport (r_4611)
   UMP (s_1545) <=> UMP (s_1546)  (cytoplasm)

15. UDP-N-acetyl-alpha-D-glucosamine transport (r_4628)
   UDP-N-acetyl-alpha-D-glucosamine (s_1544) <=> UDP-N-acetyl-alpha-D-glucosamine (s_4025)  (cytoplasm)

Genes: VRG4, GEF1, CCC2